A KEGG organism pathway
Organism: Nocardioides sp. L-11A (Prokaryotes > Bacteria > Actinomycetota > Nocardioides) (part 1 of 8)
Projected from a reference pathway through KEGG orthologs, so not all of it need apply to this organism.

Reaction sequence 1 (genes listed for only part of it):
(1) Palmitoyl-CoA <=> trans-Hexadec-2-enoyl-CoA. Palmitoyl-CoA + FAD <=> trans-Hexadec-2-enoyl-CoA + FADH2 (R01279, EC 1.3.3.6, 1.3.8.7, 1.3.8.8). Catalysed by acyl-CoA oxidase: QJ852_24185; acyl-CoA dehydrogenase: QJ852_00605, QJ852_00655, QJ852_00900, QJ852_04975, QJ852_05020, QJ852_11945, QJ852_13760, QJ852_20125, QJ852_23440, QJ852_23520, QJ852_24245, QJ852_24800; long-chain-acyl-CoA dehydrogenase: QJ852_00545, QJ852_13710, QJ852_20500.
(2) trans-Hexadec-2-enoyl-CoA <=> (S)-3-Hydroxyhexadecanoyl-CoA. (S)-3-Hydroxyhexadecanoyl-CoA <=> trans-Hexadec-2-enoyl-CoA + H2O (R04738, EC 4.2.1.17). Catalysed by enoyl-CoA hydratase: QJ852_10380, QJ852_18405, QJ852_21510; 3-hydroxyacyl-CoA dehydrogenase / enoyl-CoA hydratase / 3-hydroxybutyryl-CoA epimerase: QJ852_00805.
(3) (S)-3-Hydroxyhexadecanoyl-CoA <=> 3-Oxopalmitoyl-CoA. (S)-3-Hydroxyhexadecanoyl-CoA + NAD+ <=> 3-Oxopalmitoyl-CoA + NADH + H+ (R04737, EC 1.1.1.35). Catalysed by 3-hydroxyacyl-CoA dehydrogenase / enoyl-CoA hydratase / 3-hydroxybutyryl-CoA epimerase: QJ852_00805.
(4) 3-Oxopalmitoyl-CoA <=> Tetradecanoyl-CoA + Acetyl-CoA. Tetradecanoyl-CoA + Acetyl-CoA <=> CoA + 3-Oxopalmitoyl-CoA (R03991, EC 2.3.1.16). Catalysed by acetyl-CoA acyltransferase: QJ852_00540, QJ852_00670, QJ852_05010, QJ852_13120, QJ852_14450.
(5) Tetradecanoyl-CoA <=> trans-Tetradec-2-enoyl-CoA. Tetradecanoyl-CoA + FAD <=> trans-Tetradec-2-enoyl-CoA + FADH2 (R03990, EC 1.3.3.6, 1.3.8.7, 1.3.8.8). Catalysed by acyl-CoA oxidase: QJ852_24185; acyl-CoA dehydrogenase: QJ852_00605, QJ852_00655, QJ852_00900, QJ852_04975, QJ852_05020, QJ852_11945, QJ852_13760, QJ852_20125, QJ852_23440, QJ852_23520, QJ852_24245, QJ852_24800; long-chain-acyl-CoA dehydrogenase: QJ852_00545, QJ852_13710, QJ852_20500.
(6) trans-Tetradec-2-enoyl-CoA <=> (S)-3-Hydroxytetradecanoyl-CoA. (S)-3-Hydroxytetradecanoyl-CoA <=> trans-Tetradec-2-enoyl-CoA + H2O (R04740, EC 4.2.1.17). Catalysed by enoyl-CoA hydratase: QJ852_10380, QJ852_18405, QJ852_21510; 3-hydroxyacyl-CoA dehydrogenase / enoyl-CoA hydratase / 3-hydroxybutyryl-CoA epimerase: QJ852_00805.
(7) (S)-3-Hydroxytetradecanoyl-CoA <=> 3-Oxotetradecanoyl-CoA. (S)-3-Hydroxytetradecanoyl-CoA + NAD+ <=> 3-Oxotetradecanoyl-CoA + NADH (R04739, EC 1.1.1.35). Catalysed by 3-hydroxyacyl-CoA dehydrogenase / enoyl-CoA hydratase / 3-hydroxybutyryl-CoA epimerase: QJ852_00805.
(8) 3-Oxotetradecanoyl-CoA <=> Lauroyl-CoA + Acetyl-CoA. Lauroyl-CoA + Acetyl-CoA <=> CoA + 3-Oxotetradecanoyl-CoA (R03858, EC 2.3.1.16). Catalysed by acetyl-CoA acyltransferase: QJ852_00540, QJ852_00670, QJ852_05010, QJ852_13120, QJ852_14450.
(9) Lauroyl-CoA <=> 2-trans-Dodecenoyl-CoA. Lauroyl-CoA + FAD <=> 2-trans-Dodecenoyl-CoA + FADH2 (R03857, EC 1.3.3.6, 1.3.8.7, 1.3.8.8). Catalysed by acyl-CoA oxidase: QJ852_24185; acyl-CoA dehydrogenase: QJ852_00605, QJ852_00655, QJ852_00900, QJ852_04975, QJ852_05020, QJ852_11945, QJ852_13760, QJ852_20125, QJ852_23440, QJ852_23520, QJ852_24245, QJ852_24800; long-chain-acyl-CoA dehydrogenase: QJ852_00545, QJ852_13710, QJ852_20500.
(10) 2-trans-Dodecenoyl-CoA <=> (S)-3-Hydroxydodecanoyl-CoA. (S)-3-Hydroxydodecanoyl-CoA <=> 2-trans-Dodecenoyl-CoA + H2O (R04170, EC 4.2.1.17). Catalysed by enoyl-CoA hydratase: QJ852_10380, QJ852_18405, QJ852_21510; 3-hydroxyacyl-CoA dehydrogenase / enoyl-CoA hydratase / 3-hydroxybutyryl-CoA epimerase: QJ852_00805.
(11) (S)-3-Hydroxydodecanoyl-CoA <=> 3-Oxododecanoyl-CoA. (S)-3-Hydroxydodecanoyl-CoA + NAD+ <=> 3-Oxododecanoyl-CoA + NADH + H+ (R04741, EC 1.1.1.35). Catalysed by 3-hydroxyacyl-CoA dehydrogenase / enoyl-CoA hydratase / 3-hydroxybutyryl-CoA epimerase: QJ852_00805.
(12) 3-Oxododecanoyl-CoA <=> Decanoyl-CoA + Acetyl-CoA. Decanoyl-CoA + Acetyl-CoA <=> CoA + 3-Oxododecanoyl-CoA (R04742, EC 2.3.1.16). Catalysed by acetyl-CoA acyltransferase: QJ852_00540, QJ852_00670, QJ852_05010, QJ852_13120, QJ852_14450.
(13) Decanoyl-CoA <=> trans-Dec-2-enoyl-CoA. Decanoyl-CoA + FAD <=> trans-Dec-2-enoyl-CoA + FADH2 (R04754, EC 1.3.3.6, 1.3.8.7, 1.3.8.8). Catalysed by acyl-CoA oxidase: QJ852_24185; acyl-CoA dehydrogenase: QJ852_00605, QJ852_00655, QJ852_00900, QJ852_04975, QJ852_05020, QJ852_11945, QJ852_13760, QJ852_20125, QJ852_23440, QJ852_23520, QJ852_24245, QJ852_24800; long-chain-acyl-CoA dehydrogenase: QJ852_00545, QJ852_13710, QJ852_20500.
(14) trans-Dec-2-enoyl-CoA <=> (S)-Hydroxydecanoyl-CoA. (S)-Hydroxydecanoyl-CoA <=> trans-Dec-2-enoyl-CoA + H2O (R04744, EC 4.2.1.17). Catalysed by enoyl-CoA hydratase: QJ852_10380, QJ852_18405, QJ852_21510; 3-hydroxyacyl-CoA dehydrogenase / enoyl-CoA hydratase / 3-hydroxybutyryl-CoA epimerase: QJ852_00805.
(15) (S)-Hydroxydecanoyl-CoA <=> 3-Oxodecanoyl-CoA. Reaction R04743. No gene is listed for this step.
(16) 3-Oxodecanoyl-CoA <=> Octanoyl-CoA + Acetyl-CoA. Octanoyl-CoA + Acetyl-CoA <=> CoA + 3-Oxodecanoyl-CoA (R03778, EC 2.3.1.16). Catalysed by acetyl-CoA acyltransferase: QJ852_00540, QJ852_00670, QJ852_05010, QJ852_13120, QJ852_14450.
(17) Octanoyl-CoA <=> trans-Oct-2-enoyl-CoA. Octanoyl-CoA + FAD <=> trans-Oct-2-enoyl-CoA + FADH2 (R03777, EC 1.3.3.6, 1.3.8.7, 1.3.8.8). Catalysed by acyl-CoA oxidase: QJ852_24185; acyl-CoA dehydrogenase: QJ852_00605, QJ852_00655, QJ852_00900, QJ852_04975, QJ852_05020, QJ852_11945, QJ852_13760, QJ852_20125, QJ852_23440, QJ852_23520, QJ852_24245, QJ852_24800; long-chain-acyl-CoA dehydrogenase: QJ852_00545, QJ852_13710, QJ852_20500.
(18) trans-Oct-2-enoyl-CoA <=> (S)-3-Hydroxyoctanoyl-CoA. (S)-3-Hydroxyoctanoyl-CoA <=> trans-Oct-2-enoyl-CoA + H2O (R04746, EC 4.2.1.17). Catalysed by enoyl-CoA hydratase: QJ852_10380, QJ852_18405, QJ852_21510; 3-hydroxyacyl-CoA dehydrogenase / enoyl-CoA hydratase / 3-hydroxybutyryl-CoA epimerase: QJ852_00805.
(19) (S)-3-Hydroxyoctanoyl-CoA <=> 3-Oxooctanoyl-CoA. (S)-3-Hydroxyoctanoyl-CoA + NAD+ <=> 3-Oxooctanoyl-CoA + NADH + H+ (R04745, EC 1.1.1.35). Catalysed by 3-hydroxyacyl-CoA dehydrogenase / enoyl-CoA hydratase / 3-hydroxybutyryl-CoA epimerase: QJ852_00805.
(20) 3-Oxooctanoyl-CoA <=> Hexanoyl-CoA + Acetyl-CoA. Hexanoyl-CoA + Acetyl-CoA <=> CoA + 3-Oxooctanoyl-CoA (R04747, EC 2.3.1.16). Catalysed by acetyl-CoA acyltransferase: QJ852_00540, QJ852_00670, QJ852_05010, QJ852_13120, QJ852_14450.
(21) Hexanoyl-CoA <=> trans-Hex-2-enoyl-CoA. Hexanoyl-CoA + FAD <=> trans-Hex-2-enoyl-CoA + FADH2 (R04751, EC 1.3.3.6, 1.3.8.7, 1.3.8.8). Catalysed by acyl-CoA oxidase: QJ852_24185; acyl-CoA dehydrogenase: QJ852_00605, QJ852_00655, QJ852_00900, QJ852_04975, QJ852_05020, QJ852_11945, QJ852_13760, QJ852_20125, QJ852_23440, QJ852_23520, QJ852_24245, QJ852_24800; long-chain-acyl-CoA dehydrogenase: QJ852_00545, QJ852_13710, QJ852_20500.
(22) trans-Hex-2-enoyl-CoA <=> (S)-Hydroxyhexanoyl-CoA. (S)-Hydroxyhexanoyl-CoA <=> trans-Hex-2-enoyl-CoA + H2O (R04749, EC 4.2.1.17). Catalysed by enoyl-CoA hydratase: QJ852_10380, QJ852_18405, QJ852_21510; 3-hydroxyacyl-CoA dehydrogenase / enoyl-CoA hydratase / 3-hydroxybutyryl-CoA epimerase: QJ852_00805.
(23) (S)-Hydroxyhexanoyl-CoA <=> 3-Oxohexanoyl-CoA. (S)-Hydroxyhexanoyl-CoA + NAD+ <=> 3-Oxohexanoyl-CoA + NADH + H+ (R04748, EC 1.1.1.35). Catalysed by 3-hydroxyacyl-CoA dehydrogenase / enoyl-CoA hydratase / 3-hydroxybutyryl-CoA epimerase: QJ852_00805.
(24) 3-Oxohexanoyl-CoA <=> Butanoyl-CoA + Acetyl-CoA. Acetyl-CoA + Butanoyl-CoA <=> CoA + 3-Oxohexanoyl-CoA (R01177, EC 2.3.1.16, 2.3.1.9). Catalysed by acetyl-CoA C-acetyltransferase: QJ852_00800, QJ852_02000, QJ852_11680, QJ852_13160, QJ852_15355, QJ852_16825, QJ852_19340, QJ852_21835, QJ852_24660, QJ852_24920; acetyl-CoA acyltransferase: QJ852_00540, QJ852_00670, QJ852_05010, QJ852_13120, QJ852_14450.
(25) Butanoyl-CoA <=> Crotonoyl-CoA. Butanoyl-CoA + FAD <=> FADH2 + Crotonoyl-CoA (R01175, EC 1.3.3.6, 1.3.8.7). Catalysed by acyl-CoA oxidase: QJ852_24185; acyl-CoA dehydrogenase: QJ852_00605, QJ852_00655, QJ852_00900, QJ852_04975, QJ852_05020, QJ852_11945, QJ852_13760, QJ852_20125, QJ852_23440, QJ852_23520, QJ852_24245, QJ852_24800.
(26) Crotonoyl-CoA <=> (S)-3-Hydroxybutanoyl-CoA. (S)-3-Hydroxybutanoyl-CoA <=> Crotonoyl-CoA + H2O (R03026, EC 4.2.1.150, 4.2.1.17). Catalysed by enoyl-CoA hydratase: QJ852_10380, QJ852_18405, QJ852_21510; short-chain-enoyl-CoA hydratase: QJ852_21495; 3-hydroxyacyl-CoA dehydrogenase / enoyl-CoA hydratase / 3-hydroxybutyryl-CoA epimerase: QJ852_00805.
(27) (S)-3-Hydroxybutanoyl-CoA <=> Acetoacetyl-CoA. (S)-3-Hydroxybutanoyl-CoA + NAD+ <=> Acetoacetyl-CoA + NADH + H+ (R01975, EC 1.1.1.35). Catalysed by 3-hydroxyacyl-CoA dehydrogenase / enoyl-CoA hydratase / 3-hydroxybutyryl-CoA epimerase: QJ852_00805.
(28) Acetoacetyl-CoA <=> Acetyl-CoA. 2 Acetyl-CoA <=> CoA + Acetoacetyl-CoA (R00238, EC 2.3.1.16, 2.3.1.9). Catalysed by acetyl-CoA C-acetyltransferase: QJ852_00800, QJ852_02000, QJ852_11680, QJ852_13160, QJ852_15355, QJ852_16825, QJ852_19340, QJ852_21835, QJ852_24660, QJ852_24920; acetyl-CoA acyltransferase: QJ852_00540, QJ852_00670, QJ852_05010, QJ852_13120, QJ852_14450.

Reaction sequence 2 (genes listed for only part of it):
(1) GTP <=> Formamidopyrimidine nucleoside triphosphate. GTP + H2O <=> Formamidopyrimidine nucleoside triphosphate (R00428, EC 3.5.4.16). Catalysed by GTP cyclohydrolase IA: folE (QJ852_24145), folE (QJ852_26080).
(2) Formamidopyrimidine nucleoside triphosphate <=> 2,5-Diaminopyrimidine nucleoside triphosphate. Formamidopyrimidine nucleoside triphosphate + H2O <=> 2,5-Diaminopyrimidine nucleoside triphosphate + Formate (R05046, EC 3.5.4.16). Catalysed by GTP cyclohydrolase IA: folE.
(3) 2,5-Diaminopyrimidine nucleoside triphosphate <=> 2,5-Diamino-6-(5'-triphosphoryl-3',4'-trihydroxy-2'-oxopentyl)-amino-4-oxopyrimidine (R05048, EC 3.5.4.16). Catalysed by GTP cyclohydrolase IA: folE.
(4) 2,5-Diamino-6-(5'-triphosphoryl-3',4'-trihydroxy-2'-oxopentyl)-amino-4-oxopyrimidine <=> 7,8-Dihydroneopterin 3'-triphosphate. 7,8-Dihydroneopterin 3'-triphosphate + H2O <=> 2,5-Diamino-6-(5'-triphosphoryl-3',4'-trihydroxy-2'-oxopentyl)-amino-4-oxopyrimidine (R04639, EC 3.5.4.16). Catalysed by GTP cyclohydrolase IA: folE.
(5) 7,8-Dihydroneopterin 3'-triphosphate <=> Dihydroneopterin phosphate. Reaction R04638. No gene is listed for this step.
(6) Dihydroneopterin phosphate <=> 7,8-Dihydroneopterin. Reaction R04621. No gene is listed for this step.
Alternative to steps 5-6: 7,8-Dihydroneopterin 3'-triphosphate <=> 7,8-Dihydroneopterin. 7,8-Dihydroneopterin 3'-triphosphate + 3 H2O <=> 7,8-Dihydroneopterin + 3 Orthophosphate (R04620, EC 3.1.3.1). Catalysed by alkaline phosphatase D: QJ852_05125, QJ852_05695.
(7) 7,8-Dihydroneopterin <=> 6-(Hydroxymethyl)-7,8-dihydropterin. 7,8-Dihydroneopterin <=> Glycolaldehyde + 6-(Hydroxymethyl)-7,8-dihydropterin (R03504, EC 4.1.2.25). Catalysed by 7,8-dihydroneopterin aldolase/epimerase/oxygenase: folB (QJ852_24115).
(8) 6-(Hydroxymethyl)-7,8-dihydropterin <=> 6-Hydroxymethyl-7,8-dihydropterin diphosphate. ATP + 6-(Hydroxymethyl)-7,8-dihydropterin <=> AMP + 6-Hydroxymethyl-7,8-dihydropterin diphosphate (R03503, EC 2.7.6.3). Catalysed by 2-amino-4-hydroxy-6-hydroxymethyldihydropteridine diphosphokinase: folK (QJ852_24110).
(9) From the product of step 7: 6-(Hydroxymethyl)-7,8-dihydropterin <=> Dihydropteroate. 6-(Hydroxymethyl)-7,8-dihydropterin + 4-Aminobenzoate <=> Dihydropteroate + H2O (R03066, EC 2.5.1.15). Catalysed by dihydropteroate synthase: folP (QJ852_04770), folP (QJ852_24120).
(10) From the product of step 8: 6-Hydroxymethyl-7,8-dihydropterin diphosphate <=> Dihydropteroate. 6-Hydroxymethyl-7,8-dihydropterin diphosphate + 4-Aminobenzoate <=> Diphosphate + Dihydropteroate (R03067, EC 2.5.1.15). Catalysed by dihydropteroate synthase: folP.
(11) Dihydropteroate <=> Dihydrofolate. ATP + Dihydropteroate + L-Glutamate <=> ADP + Orthophosphate + Dihydrofolate (R02237, EC 6.3.2.12, 6.3.2.17). Catalysed by dihydrofolate synthase / folylpolyglutamate synthase: QJ852_19200.
(12) Dihydrofolate <=> Tetrahydrofolate. Tetrahydrofolate + NAD+ <=> Dihydrofolate + NADH + H+ (R00936, EC 1.5.1.3). Catalysed by dihydrofolate reductase: QJ852_12470. Alternatively: Tetrahydrofolate + NADP+ <=> Dihydrofolate + NADPH + H+ (R00939, EC 1.5.1.3). Catalysed by dihydrofolate reductase: QJ852_12470.

Reaction sequence 3:
(1) beta-D-Glucose 6-phosphate <=> D-Glucono-1,5-lactone 6-phosphate. beta-D-Glucose 6-phosphate + NADP+ <=> D-Glucono-1,5-lactone 6-phosphate + NADPH + H+ (R02736, EC 1.1.1.363, 1.1.1.49). Catalysed by glucose-6-phosphate 1-dehydrogenase: zwf (QJ852_09315), zwf (QJ852_20685). Alternatively: beta-D-Glucose 6-phosphate + NAD+ <=> D-Glucono-1,5-lactone 6-phosphate + NADH + H+ (R10907, EC 1.1.1.363). Catalysed by glucose-6-phosphate 1-dehydrogenase: zwf.
(2) D-Glucono-1,5-lactone 6-phosphate <=> 6-Phospho-D-gluconate. D-Glucono-1,5-lactone 6-phosphate + H2O <=> 6-Phospho-D-gluconate (R02035, EC 3.1.1.31). Catalysed by 6-phosphogluconolactonase: pgl (QJ852_13385).
(3) 6-Phospho-D-gluconate <=> D-Ribulose 5-phosphate. 6-Phospho-D-gluconate + NADP+ <=> D-Ribulose 5-phosphate + CO2 + NADPH + H+ (R01528, EC 1.1.1.44). Catalysed by 6-phosphogluconate dehydrogenase: gnd (QJ852_00015). Alternatively: 6-Phospho-D-gluconate + NAD+ <=> D-Ribulose 5-phosphate + CO2 + NADH + H+ (R10221, EC 1.1.1.343). Catalysed by 6-phosphogluconate dehydrogenase: gnd.
(4) D-Ribulose 5-phosphate <=> D-Xylulose 5-phosphate (R01529, EC 5.1.3.1). Catalysed by ribulose-phosphate 3-epimerase: rpe (QJ852_14520).
(5) From the product of step 3: D-Ribulose 5-phosphate <=> D-Ribose 5-phosphate. D-Ribose 5-phosphate <=> D-Ribulose 5-phosphate (R01056, EC 5.3.1.6). Catalysed by ribose 5-phosphate isomerase B: QJ852_08005.
(6) D-Ribose 5-phosphate + D-Xylulose 5-phosphate <=> Sedoheptulose 7-phosphate + D-Glyceraldehyde 3-phosphate. Sedoheptulose 7-phosphate + D-Glyceraldehyde 3-phosphate <=> D-Ribose 5-phosphate + D-Xylulose 5-phosphate (R01641, EC 2.2.1.1). Catalysed by transketolase: tkt (QJ852_13400).
(7) Sedoheptulose 7-phosphate + D-Glyceraldehyde 3-phosphate <=> D-Erythrose 4-phosphate + D-Fructose 6-phosphate (R08575, EC 2.2.1.2). Catalysed by transaldolase: tal (QJ852_13395).
(8) D-Erythrose 4-phosphate + D-Xylulose 5-phosphate <=> D-Fructose 6-phosphate + D-Glyceraldehyde 3-phosphate. D-Fructose 6-phosphate + D-Glyceraldehyde 3-phosphate <=> D-Erythrose 4-phosphate + D-Xylulose 5-phosphate (R01067, EC 2.2.1.1). Catalysed by transketolase: tkt.
(9) D-Fructose 6-phosphate <=> alpha-D-Glucose 6-phosphate. alpha-D-Glucose 6-phosphate <=> D-Fructose 6-phosphate (R13199, EC 5.3.1.9). Catalysed by glucose-6-phosphate isomerase: pgi (QJ852_13390).
(10) alpha-D-Glucose 6-phosphate <=> beta-D-Glucose 6-phosphate (R02739, EC 5.3.1.9). Catalysed by glucose-6-phosphate isomerase: pgi.

Reaction sequence 4:
(1) Pyruvate <=> (S)-2-Acetolactate. (S)-2-Acetolactate + CO2 <=> 2 Pyruvate (R00226, EC 2.2.1.6). Catalysed by acetolactate synthase I/II/III large subunit: QJ852_09060, QJ852_17845, QJ852_23035; acetolactate synthase I/III small subunit: ilvN (QJ852_09065).
(2) (S)-2-Acetolactate <=> 3-Hydroxy-3-methyl-2-oxobutanoic acid (R05071, EC 1.1.1.86). Catalysed by ketol-acid reductoisomerase: ilvC (QJ852_09070).
(3) 3-Hydroxy-3-methyl-2-oxobutanoic acid => (R)-2,3-Dihydroxy-3-methylbutanoate. (R)-2,3-Dihydroxy-3-methylbutanoate + NADP+ <=> 3-Hydroxy-3-methyl-2-oxobutanoic acid + NADPH + H+ (R04440, EC 1.1.1.86). Catalysed by ketol-acid reductoisomerase: ilvC.
Alternative to steps 2-3: (S)-2-Acetolactate => (R)-2,3-Dihydroxy-3-methylbutanoate. (R)-2,3-Dihydroxy-3-methylbutanoate + NADP+ <=> (S)-2-Acetolactate + NADPH + H+ (R04439, EC 1.1.1.86). Catalysed by ketol-acid reductoisomerase: ilvC.
(4) (R)-2,3-Dihydroxy-3-methylbutanoate <=> 3-Methyl-2-oxobutanoic acid. (R)-2,3-Dihydroxy-3-methylbutanoate <=> 3-Methyl-2-oxobutanoic acid + H2O (R04441, EC 4.2.1.9). Catalysed by dihydroxy-acid dehydratase: ilvD (QJ852_09020).
(5) 3-Methyl-2-oxobutanoic acid <=> L-Valine. L-Valine + 2-Oxoglutarate <=> 3-Methyl-2-oxobutanoic acid + L-Glutamate (R01214, EC 2.6.1.42). Catalysed by branched-chain amino acid aminotransferase: QJ852_09230, QJ852_12840.
(6) New starting compound: 2-Oxobutanoate <=> (S)-2-Aceto-2-hydroxybutanoate. Pyruvate + 2-Oxobutanoate <=> (S)-2-Aceto-2-hydroxybutanoate + CO2 (R08648, EC 2.2.1.6). Catalysed by acetolactate synthase I/II/III large subunit: QJ852_09060, QJ852_17845, QJ852_23035; acetolactate synthase I/III small subunit: ilvN.
(7) (S)-2-Aceto-2-hydroxybutanoate <=> (R)-3-Hydroxy-3-methyl-2-oxopentanoate (R05069, EC 1.1.1.86). Catalysed by ketol-acid reductoisomerase: ilvC.
(8) (R)-3-Hydroxy-3-methyl-2-oxopentanoate => (R)-2,3-Dihydroxy-3-methylpentanoate. (R)-2,3-Dihydroxy-3-methylpentanoate + NADP+ <=> (R)-3-Hydroxy-3-methyl-2-oxopentanoate + NADPH + H+ (R05068, EC 1.1.1.86). Catalysed by ketol-acid reductoisomerase: ilvC.
(9) (R)-2,3-Dihydroxy-3-methylpentanoate <=> (S)-3-Methyl-2-oxopentanoic acid. (R)-2,3-Dihydroxy-3-methylpentanoate <=> (S)-3-Methyl-2-oxopentanoic acid + H2O (R05070, EC 4.2.1.9). Catalysed by dihydroxy-acid dehydratase: ilvD.
(10) (S)-3-Methyl-2-oxopentanoic acid <=> L-Isoleucine. L-Isoleucine + 2-Oxoglutarate <=> (S)-3-Methyl-2-oxopentanoic acid + L-Glutamate (R02199, EC 2.6.1.42). Catalysed by branched-chain amino acid aminotransferase: QJ852_09230, QJ852_12840.

Reaction sequence 5:
(1) 5-Phospho-alpha-D-ribose 1-diphosphate + L-Glutamine <=> 5-Phosphoribosylamine. 5-Phosphoribosylamine + Diphosphate + L-Glutamate <=> L-Glutamine + 5-Phospho-alpha-D-ribose 1-diphosphate + H2O (R01072, EC 2.4.2.14). Catalysed by amidophosphoribosyltransferase: purF (QJ852_04125).
(2) 5-Phosphoribosylamine <=> 5'-Phosphoribosylglycinamide. ATP + 5-Phosphoribosylamine + Glycine <=> ADP + Orthophosphate + 5'-Phosphoribosylglycinamide (R04144, EC 6.3.4.13). Catalysed by phosphoribosylamine---glycine ligase: purD (QJ852_03895).
(3) 5'-Phosphoribosylglycinamide <=> 5'-Phosphoribosyl-N-formylglycinamide. 10-Formyltetrahydrofolate + 5'-Phosphoribosylglycinamide <=> Tetrahydrofolate + 5'-Phosphoribosyl-N-formylglycinamide (R04325, EC 2.1.2.2). Catalysed by phosphoribosylglycinamide formyltransferase 1: purN (QJ852_20395).
(4) 5'-Phosphoribosyl-N-formylglycinamide <=> 2-(Formamido)-N1-(5'-phosphoribosyl)acetamidine. ATP + 5'-Phosphoribosyl-N-formylglycinamide + L-Glutamine + H2O <=> ADP + Orthophosphate + 2-(Formamido)-N1-(5'-phosphoribosyl)acetamidine + L-Glutamate (R04463, EC 6.3.5.3). Catalysed by phosphoribosylformylglycinamidine synthase subunit PurS: purS (QJ852_04050); phosphoribosylformylglycinamidine synthase subunit PurQ / glutaminase: purQ (QJ852_04055); phosphoribosylformylglycinamidine synthase subunit PurL: purL (QJ852_04085).
(5) 2-(Formamido)-N1-(5'-phosphoribosyl)acetamidine <=> Aminoimidazole ribotide. ATP + 2-(Formamido)-N1-(5'-phosphoribosyl)acetamidine <=> ADP + Orthophosphate + Aminoimidazole ribotide (R04208, EC 6.3.3.1). Catalysed by phosphoribosylformylglycinamidine cyclo-ligase: purM (QJ852_04130).
(6) Aminoimidazole ribotide <=> 5-Carboxyamino-1-(5-phospho-D-ribosyl)imidazole. ATP + Aminoimidazole ribotide + HCO3- <=> ADP + Orthophosphate + 5-Carboxyamino-1-(5-phospho-D-ribosyl)imidazole (R07404, EC 6.3.4.18). Catalysed by 5-(carboxyamino)imidazole ribonucleotide synthase: QJ852_08245.
(7) 5-Carboxyamino-1-(5-phospho-D-ribosyl)imidazole <=> 1-(5-Phospho-D-ribosyl)-5-amino-4-imidazolecarboxylate (R07405, EC 5.4.99.18). Catalysed by 5-(carboxyamino)imidazole ribonucleotide mutase: purE (QJ852_08250).
(8) 1-(5-Phospho-D-ribosyl)-5-amino-4-imidazolecarboxylate <=> 1-(5'-Phosphoribosyl)-5-amino-4-(N-succinocarboxamide)-imidazole. ATP + 1-(5-Phospho-D-ribosyl)-5-amino-4-imidazolecarboxylate + L-Aspartate <=> ADP + Orthophosphate + 1-(5'-Phosphoribosyl)-5-amino-4-(N-succinocarboxamide)-imidazole (R04591, EC 6.3.2.6). Catalysed by phosphoribosylaminoimidazole-succinocarboxamide synthase: QJ852_04035.
(9) 1-(5'-Phosphoribosyl)-5-amino-4-(N-succinocarboxamide)-imidazole <=> 1-(5'-Phosphoribosyl)-5-amino-4-imidazolecarboxamide. 1-(5'-Phosphoribosyl)-5-amino-4-(N-succinocarboxamide)-imidazole <=> Fumarate + 1-(5'-Phosphoribosyl)-5-amino-4-imidazolecarboxamide (R04559, EC 4.3.2.2). Catalysed by adenylosuccinate lyase: purB (QJ852_03925).
(10) 1-(5'-Phosphoribosyl)-5-amino-4-imidazolecarboxamide <=> 1-(5'-Phosphoribosyl)-5-formamido-4-imidazolecarboxamide. 10-Formyltetrahydrofolate + 1-(5'-Phosphoribosyl)-5-amino-4-imidazolecarboxamide <=> Tetrahydrofolate + 1-(5'-Phosphoribosyl)-5-formamido-4-imidazolecarboxamide (R04560, EC 2.1.2.3). Catalysed by phosphoribosylaminoimidazolecarboxamide formyltransferase / IMP cyclohydrolase: purH (QJ852_20390).
(11) 1-(5'-Phosphoribosyl)-5-formamido-4-imidazolecarboxamide <=> IMP. IMP + H2O <=> 1-(5'-Phosphoribosyl)-5-formamido-4-imidazolecarboxamide (R01127, EC 3.5.4.10). Catalysed by phosphoribosylaminoimidazolecarboxamide formyltransferase / IMP cyclohydrolase: purH.

Reaction sequence 6:
(1) 5-Phospho-alpha-D-ribose 1-diphosphate <=> 1-(5-Phospho-D-ribosyl)-ATP. 1-(5-Phospho-D-ribosyl)-ATP + Diphosphate <=> ATP + 5-Phospho-alpha-D-ribose 1-diphosphate (R01071, EC 2.4.2.17). Catalysed by ATP phosphoribosyltransferase: hisG (QJ852_14995).
(2) 1-(5-Phospho-D-ribosyl)-ATP <=> Phosphoribosyl-AMP. 1-(5-Phospho-D-ribosyl)-ATP + H2O <=> Phosphoribosyl-AMP + Diphosphate (R04035, EC 3.6.1.31). Catalysed by phosphoribosyl-ATP pyrophosphohydrolase: QJ852_15000.
(3) Phosphoribosyl-AMP <=> 5-(5-Phospho-D-ribosylaminoformimino)-1-(5-phosphoribosyl)-imidazole-4-carboxamide. Phosphoribosyl-AMP + H2O <=> 5-(5-Phospho-D-ribosylaminoformimino)-1-(5-phosphoribosyl)-imidazole-4-carboxamide (R04037, EC 3.5.4.19). Catalysed by phosphoribosyl-AMP cyclohydrolase: hisI (QJ852_15870).
(4) 5-(5-Phospho-D-ribosylaminoformimino)-1-(5-phosphoribosyl)-imidazole-4-carboxamide <=> N-(5'-Phospho-D-1'-ribulosylformimino)-5-amino-1-(5''-phospho-D-ribosyl)-4-imidazolecarboxamide (R04640, EC 5.3.1.16). Catalysed by phosphoribosyl isomerase A: priA (QJ852_15915).
(5) N-(5'-Phospho-D-1'-ribulosylformimino)-5-amino-1-(5''-phospho-D-ribosyl)-4-imidazolecarboxamide <=> D-erythro-1-(Imidazol-4-yl)glycerol 3-phosphate. N-(5'-Phospho-D-1'-ribulosylformimino)-5-amino-1-(5''-phospho-D-ribosyl)-4-imidazolecarboxamide + L-Glutamine <=> D-erythro-1-(Imidazol-4-yl)glycerol 3-phosphate + 1-(5'-Phosphoribosyl)-5-amino-4-imidazolecarboxamide + L-Glutamate (R04558, EC 4.3.2.10). Catalysed by imidazole glycerol-phosphate synthase subunit HisF: hisF (QJ852_15910); imidazole glycerol-phosphate synthase subunit HisH: hisH (QJ852_15920).
(6) D-erythro-1-(Imidazol-4-yl)glycerol 3-phosphate <=> 3-(Imidazol-4-yl)-2-oxopropyl phosphate. D-erythro-1-(Imidazol-4-yl)glycerol 3-phosphate <=> 3-(Imidazol-4-yl)-2-oxopropyl phosphate + H2O (R03457, EC 4.2.1.19). Catalysed by imidazoleglycerol-phosphate dehydratase: hisB (QJ852_15925).
(7) 3-(Imidazol-4-yl)-2-oxopropyl phosphate <=> L-Histidinol phosphate. L-Histidinol phosphate + 2-Oxoglutarate <=> 3-(Imidazol-4-yl)-2-oxopropyl phosphate + L-Glutamate (R03243, EC 2.6.1.9). Catalysed by histidinol-phosphate aminotransferase: cobC (QJ852_11555), QJ852_15930.
(8) L-Histidinol phosphate <=> L-Histidinol. L-Histidinol phosphate + H2O <=> L-Histidinol + Orthophosphate (R03013, EC 3.1.3.15). Catalysed by histidinol-phosphatase: QJ852_17425.
(9) L-Histidinol <=> L-Histidinal. L-Histidinol + NAD+ <=> L-Histidinal + NADH + H+ (R03012, EC 1.1.1.23). Catalysed by histidinol dehydrogenase: hisD (QJ852_15935).
(10) L-Histidinal <=> L-Histidine. L-Histidinal + H2O + NAD+ <=> L-Histidine + NADH + H+ (R01163, EC 1.1.1.23). Catalysed by histidinol dehydrogenase: hisD.

Reaction sequence 7:
(1) alpha-D-Glucose <=> alpha-D-Glucose 6-phosphate. ATP + alpha-D-Glucose <=> ADP + alpha-D-Glucose 6-phosphate (R01786, EC 2.7.1.2). Catalysed by glucokinase: QJ852_16245, QJ852_16250.
(2) alpha-D-Glucose 6-phosphate <=> D-Fructose 6-phosphate. Reaction R13199 (pgi), as in step 9 of reaction sequence 3.
(3) D-Fructose 6-phosphate <=> D-Fructose 1,6-bisphosphate. ATP + D-Fructose 6-phosphate <=> ADP + D-Fructose 1,6-bisphosphate (R00756, EC 2.7.1.11). Catalysed by ATP-dependent phosphofructokinase / diphosphate-dependent phosphofructokinase: QJ852_16190.
(4) D-Fructose 1,6-bisphosphate <=> Glycerone phosphate + D-Glyceraldehyde 3-phosphate (R01068, EC 4.1.2.13). Catalysed by fructose-bisphosphate aldolase, class II: fbaA (QJ852_03805).
(5) Glycerone phosphate <=> D-Glyceraldehyde 3-phosphate. D-Glyceraldehyde 3-phosphate <=> Glycerone phosphate (R01015, EC 5.3.1.1). Catalysed by triosephosphate isomerase (TIM): tpiA (QJ852_13365).
(6) D-Glyceraldehyde 3-phosphate <=> 3-Phospho-D-glyceroyl phosphate. D-Glyceraldehyde 3-phosphate + Orthophosphate + NAD+ <=> 3-Phospho-D-glyceroyl phosphate + NADH + H+ (R01061, EC 1.2.1.12). Catalysed by glyceraldehyde 3-phosphate dehydrogenase (phosphorylating): gap (QJ852_13355), gap (QJ852_18165), QJ852_24565.
(7) 3-Phospho-D-glyceroyl phosphate <=> 3-Phospho-D-glycerate. ATP + 3-Phospho-D-glycerate <=> ADP + 3-Phospho-D-glyceroyl phosphate (R01512, EC 2.7.2.3). Catalysed by phosphoglycerate kinase: QJ852_13360.
(8) 3-Phospho-D-glycerate <=> 2-Phospho-D-glycerate. 2-Phospho-D-glycerate <=> 3-Phospho-D-glycerate (R01518, EC 5.4.2.11). Catalysed by 2,3-bisphosphoglycerate-dependent phosphoglycerate mutase: QJ852_21625.
(9) 2-Phospho-D-glycerate <=> Phosphoenolpyruvate. 2-Phospho-D-glycerate <=> Phosphoenolpyruvate + H2O (R00658, EC 4.2.1.11). Catalysed by enolase 1/2/3: eno (QJ852_18975).
(10) Phosphoenolpyruvate <=> Pyruvate. ATP + Pyruvate <=> ADP + Phosphoenolpyruvate (R00200, EC 2.7.1.40). Catalysed by pyruvate kinase: pyk (QJ852_15810).

Reaction sequence 8:
(1) L-Aspartate <=> 4-Phospho-L-aspartate. ATP + L-Aspartate <=> ADP + 4-Phospho-L-aspartate (R00480, EC 2.7.2.4). Catalysed by aspartate kinase: QJ852_24365.
(2) 4-Phospho-L-aspartate <=> L-Aspartate 4-semialdehyde. L-Aspartate 4-semialdehyde + Orthophosphate + NADP+ <=> 4-Phospho-L-aspartate + NADPH + H+ (R02291, EC 1.2.1.11). Catalysed by aspartate-semialdehyde dehydrogenase: QJ852_24360.
(3) L-Aspartate 4-semialdehyde <=> (2S,4S)-4-Hydroxy-2,3,4,5-tetrahydrodipicolinate. L-Aspartate 4-semialdehyde + Pyruvate <=> (2S,4S)-4-Hydroxy-2,3,4,5-tetrahydrodipicolinate + H2O (R10147, EC 4.3.3.7). Catalysed by 4-hydroxy-tetrahydrodipicolinate synthase: dapA (QJ852_12480), QJ852_26445.
(4) (2S,4S)-4-Hydroxy-2,3,4,5-tetrahydrodipicolinate <=> 2,3,4,5-Tetrahydrodipicolinate. 2,3,4,5-Tetrahydrodipicolinate + NAD+ + H2O <=> (2S,4S)-4-Hydroxy-2,3,4,5-tetrahydrodipicolinate + NADH + H+ (R04198, EC 1.17.1.8). Catalysed by 4-hydroxy-tetrahydrodipicolinate reductase: dapB (QJ852_16545). Alternatively: 2,3,4,5-Tetrahydrodipicolinate + NADP+ + H2O <=> (2S,4S)-4-Hydroxy-2,3,4,5-tetrahydrodipicolinate + NADPH + H+ (R04199, EC 1.17.1.8). Catalysed by 4-hydroxy-tetrahydrodipicolinate reductase: dapB.
(5) 2,3,4,5-Tetrahydrodipicolinate <=> N-Succinyl-2-L-amino-6-oxoheptanedioate. Succinyl-CoA + 2,3,4,5-Tetrahydrodipicolinate + H2O <=> CoA + N-Succinyl-2-L-amino-6-oxoheptanedioate (R04365, EC 2.3.1.117). Catalysed by 2,3,4,5-tetrahydropyridine-2,6-dicarboxylate N-succinyltransferase: dapD (QJ852_18725).
(6) N-Succinyl-2-L-amino-6-oxoheptanedioate <=> N-Succinyl-LL-2,6-diaminoheptanedioate. N-Succinyl-LL-2,6-diaminoheptanedioate + 2-Oxoglutarate <=> N-Succinyl-2-L-amino-6-oxoheptanedioate + L-Glutamate (R04475, EC 2.6.1.17). Catalysed by acetylornithine/N-succinyldiaminopimelate aminotransferase: QJ852_14890; N-succinyldiaminopimelate aminotransferase: QJ852_03770.
(7) N-Succinyl-LL-2,6-diaminoheptanedioate <=> LL-2,6-Diaminoheptanedioate. N-Succinyl-LL-2,6-diaminoheptanedioate + H2O <=> Succinate + LL-2,6-Diaminoheptanedioate (R02734, EC 3.5.1.18). Catalysed by succinyl-diaminopimelate desuccinylase: dapE (QJ852_18695).
(8) LL-2,6-Diaminoheptanedioate <=> meso-2,6-Diaminoheptanedioate (R02735, EC 5.1.1.7). Catalysed by diaminopimelate epimerase: dapF (QJ852_05680).
(9) meso-2,6-Diaminoheptanedioate <=> L-Lysine. meso-2,6-Diaminoheptanedioate <=> L-Lysine + CO2 (R00451, EC 4.1.1.20). Catalysed by diaminopimelate decarboxylase: lysA (QJ852_17215).

Reaction sequence 9:
(1) Cob(II)yrinate a,c diamide <=> Adenosyl cobyrinate a,c diamide. 2 ATP + 2 Cob(II)yrinate a,c diamide + [Reduced NADPH---hemoprotein reductase] <=> 2 Triphosphate + 2 Adenosyl cobyrinate a,c diamide + [Oxidized NADPH---hemoprotein reductase] (R12184, EC 2.5.1.17). Catalysed by cob(I)alamin adenosyltransferase: QJ852_16965; cob(I)alamin adenosyltransferase: cobO (QJ852_11565).
(2) Adenosyl cobyrinate a,c diamide <=> Adenosyl cobyrinate hexaamide. Adenosyl cobyrinate a,c diamide + 4 L-Glutamine + 4 ATP + 4 H2O <=> Adenosyl cobyrinate hexaamide + 4 L-Glutamate + 4 Orthophosphate + 4 ADP (R05225, EC 6.3.5.10). Catalysed by adenosylcobyric acid synthase: QJ852_11470.
(3) Adenosyl cobyrinate hexaamide <=> Adenosyl cobinamide. ATP + Adenosyl cobyrinate hexaamide + (R)-1-Aminopropan-2-ol <=> ADP + Orthophosphate + Adenosyl cobinamide (R07302, EC 6.3.1.10). Catalysed by adenosylcobinamide-phosphate synthase: QJ852_11535.
(4) Adenosyl cobinamide <=> Adenosyl cobinamide phosphate. Adenosyl cobinamide + ATP <=> Adenosyl cobinamide phosphate + ADP (R05221, EC 2.7.1.156). Catalysed by adenosylcobinamide kinase / adenosylcobinamide-phosphate guanylyltransferase: cobU (QJ852_11630). Alternatively: Adenosyl cobinamide + GTP <=> Adenosyl cobinamide phosphate + GDP (R06558, EC 2.7.1.156). Catalysed by adenosylcobinamide kinase / adenosylcobinamide-phosphate guanylyltransferase: cobU.
Alternative to steps 3-4: Adenosyl cobyrinate hexaamide <=> Adenosyl cobinamide phosphate. Adenosyl cobyrinate hexaamide + D-1-Aminopropan-2-ol O-phosphate + ATP <=> Adenosyl cobinamide phosphate + ADP + Orthophosphate (R06529, EC 6.3.1.10). Catalysed by adenosylcobinamide-phosphate synthase: QJ852_11535.
(5) Adenosyl cobinamide phosphate <=> Adenosine-GDP-cobinamide. Adenosyl cobinamide phosphate + GTP <=> Adenosine-GDP-cobinamide + Diphosphate (R05222, EC 2.7.7.62). Catalysed by adenosylcobinamide kinase / adenosylcobinamide-phosphate guanylyltransferase: cobU.
(6) New starting compound: Dimethylbenzimidazole <=> N1-(5-Phospho-alpha-D-ribosyl)-5,6-dimethylbenzimidazole. Nicotinate D-ribonucleotide + Dimethylbenzimidazole <=> Nicotinate + N1-(5-Phospho-alpha-D-ribosyl)-5,6-dimethylbenzimidazole + H+ (R04148, EC 2.4.2.21). Catalysed by nicotinate-nucleotide--dimethylbenzimidazole phosphoribosyltransferase: cobT (QJ852_11640).
(7) N1-(5-Phospho-alpha-D-ribosyl)-5,6-dimethylbenzimidazole <=> alpha-Ribazole. N1-(5-Phospho-alpha-D-ribosyl)-5,6-dimethylbenzimidazole + H2O <=> alpha-Ribazole + Orthophosphate (R04594, EC 3.1.3.73). Catalysed by ribonuclease H / adenosylcobalamin/alpha-ribazole phosphatase: QJ852_11615.
(8) Adenosine-GDP-cobinamide + alpha-Ribazole <=> Cobamide coenzyme. Cobamide coenzyme + GMP <=> Adenosine-GDP-cobinamide + alpha-Ribazole (R05223, EC 2.7.8.26). Catalysed by adenosylcobinamide-GDP ribazoletransferase: QJ852_11635.

This pathway is Metabolic pathways - Nocardioides sp. L-11A.
KEGG pathway nocd01100
Class: Pathway map
